filtered-Reactions.tbl (DriesClose/Validation-PaRMMoSaHN): 3-hydroxypropanoate cycle
Organism: an organism or community that the file does not name
3 reactions and 4 genes.

reaction | equation | compartment | EC | gene rule | PMID
rxn05321_c0: Acetyl-CoA carbon-dioxide ligase | Acetyl-CoA + carboxybiotin => Malonyl-CoA + BIOT | cytosol | 2.1.3.15 | MAHDIM_04645 and MAHDIM_04650 | -
rxn06672_c0: biotin-carboxyl-carrier-protein:carbon-dioxide ligase (ADP-forming) | ATP + H2CO3 + Holo-[carboxylase] => Phosphate + H+ + ADP + Carboxybiotin-carboxyl-carrier protein | cytosol | 6.3.4.14 | MAHDIM_03765 or MAHDIM_04640 | -
rxn06673_c0: Acetyl-CoA:carbon-dioxide ligase (ADP-forming) | Acetyl-CoA + Carboxybiotin-carboxyl-carrier protein => Malonyl-CoA + Holo-[carboxylase] | cytosol | 2.1.3.15 | MAHDIM_04645 and MAHDIM_04650 | -